Organism: Saccharomyces cerevisiae S288C
Source: YMDB

Reactions of these enzymes among the pathway's metabolites:
1. PA(12:0/16:0) + Hydrogen Ion + Cytidine triphosphate => Pyrophosphate + CDP-DG(12:0/16:0); enzyme: Phosphatidate cytidylyltransferase (CDS1), Phosphatidate cytidylyltransferase, mitochondrial (TAM41)
2. CDP-DG(12:0/16:0) + Glycerol 3-phosphate => PGP(16:0/16:0) + Hydrogen Ion + Cytidine monophosphate; enzyme: CDP-diacylglycerol--glycerol-3-phosphate 3-phosphatidyltransferase (PGS1)
3. PGP(16:0/16:0) + water => phosphate + PG(16:0/16:0); enzyme: Phosphatidylglycerophosphatase GEP4, mitochondrial (GEP4)
4. PG(16:0/16:0) + CDP-DG(16:0/22:0) => Cytidine monophosphate + Hydrogen Ion + CL(12:0/16:0/16:0/22:0); enzyme: Cardiolipin synthase (CRD1)
5. CL(12:0/16:0/16:0/22:0) => 1-MLCL(0:0/16:0/16:0/22:0); enzyme: Cld1p (N1P9W4)
6. 2-MLCL(16:0/16:0/22:0/0:0) => CL(12:0/16:0/16:0/22:0); enzyme: Taz1p (N1NWI7)

Proteins:
Probable 1-acyl-sn-glycerol-3-phosphate acyltransferase (SLC1, YDL052C, P33333); Glycerol-3-phosphate O-acyltransferase 1 (GPT1, YBL011W, P32784); Glycerol-3-phosphate O-acyltransferase 2 (GPT2, YKR067W, P36148); Lysophospholipid acyltransferase (ALE1, YOR175C, Q08548); CDP-diacylglycerol--glycerol-3-phosphate 3-phosphatidyltransferase (PGS1, YCL004W, P25578); Phosphatidate cytidylyltransferase (CDS1, YBR029C, P38221); Cardiolipin synthase (CRD1, YDL142C, Q07560); Lipase 5 (TGL5, YOR081C, Q12043); Lipase 4 (TGL4, YKR089C, P36165); Phosphatidylglycerophosphatase GEP4, mitochondrial (GEP4, YHR100C, P38812); Taz1p (N1NWI7); Cld1p (N1P9W4); Mitochondrial distribution and morphology protein 35 (MDM35, YKL053C-A, O60200); Mitochondrial distribution and morphology protein 10 (MDM10, YAL010C, P18409); Maintenance of mitochondrial morphology protein 1 (MMM1, YLL006W, P41800); Mitochondrial distribution and morphology protein 34 (MDM34, YGL219C, P53083); Phosphatidate cytidylyltransferase, mitochondrial (TAM41, YGR046W, P53230); Protein UPS1, mitochondrial (UPS1, YLR193C, Q05776); Lysophosphatidic acid:oleoyl-CoA acyltransferase 1 (LOA1, YPR139C, Q06508); Mitochondrial distribution and morphology protein 12 (MDM12, YOL009C, Q92328)

Metabolites:
Coenzyme A; Glycerol 3-phosphate; Pyrophosphate; LPA(16:0/0:0); Cytidine triphosphate; Palmityl-CoA; Dihydroxyacetone phosphate; Cytidine monophosphate; NADPH; NADP; hexadec-2-enoyl-CoA; palmitoyl-CoA; hydron; water; phosphate; PA(12:0/16:0); PA(16:0/16:1(9Z)); CL(12:0/16:0/16:0/22:0); 1-MLCL(0:0/16:0/16:0/22:0); 2-MLCL(16:0/16:0/22:0/0:0); CDP-DG(12:0/16:0); CDP-DG(16:0/22:0); PGP(16:0/16:0); PG(16:0/16:0); Glycerone phosphate

Pathway: Cardiolipin Biosynthesis CL(12:0/16:0/16:0/22:0) (PW007161)